One subsystem of pairedModel_Abiotrophia_defectiva_ATCC_49176_Acidaminococcus_fermentans_DSM_20731 (dwelkie/iJB785-Matlab-2016-PNAS), a genome-scale metabolic model of Abiotrophia defectiva ATCC 49176: 13 reactions and 15 genes.

1. Erythrose 4-phosphate dehydrogenase
   Abiotrophia_defectiva_ATCC_49176_h2o + Abiotrophia_defectiva_ATCC_49176_nad + Abiotrophia_defectiva_ATCC_49176_e4p <-> 2 Abiotrophia_defectiva_ATCC_49176_h + Abiotrophia_defectiva_ATCC_49176_nadh + Abiotrophia_defectiva_ATCC_49176_4per  (cytosol)
   Genes: 592010.4.peg.1757

2. pyridoxal kinase, reversible
   Abiotrophia_defectiva_ATCC_49176_atp + Abiotrophia_defectiva_ATCC_49176_pydx <-> Abiotrophia_defectiva_ATCC_49176_h + Abiotrophia_defectiva_ATCC_49176_adp + Abiotrophia_defectiva_ATCC_49176_pydx5p  (cytosol)
   Genes: 592010.4.peg.488

3. O-Phospho-4-hydroxy-L-threonine:2-oxoglutarate aminotransferase
   Abiotrophia_defectiva_ATCC_49176_glu_L + Abiotrophia_defectiva_ATCC_49176_ohpb <-> Abiotrophia_defectiva_ATCC_49176_phthr + Abiotrophia_defectiva_ATCC_49176_akg  (cytosol)
   Genes: 592010.4.peg.1534

4. 4-Hydroxy-L-threonine synthase
   Abiotrophia_defectiva_ATCC_49176_h2o + Abiotrophia_defectiva_ATCC_49176_phthr -> Abiotrophia_defectiva_ATCC_49176_4hthr + Abiotrophia_defectiva_ATCC_49176_pi  (cytosol)
   Genes: 592010.4.peg.1761

5. pyridoxamine kinase
   Abiotrophia_defectiva_ATCC_49176_atp + Abiotrophia_defectiva_ATCC_49176_pydam -> Abiotrophia_defectiva_ATCC_49176_h + Abiotrophia_defectiva_ATCC_49176_adp + Abiotrophia_defectiva_ATCC_49176_pyam5p  (cytosol)
   Genes: 592010.4.peg.488

6. pyridoxine kinase
   Abiotrophia_defectiva_ATCC_49176_atp + Abiotrophia_defectiva_ATCC_49176_pydxn -> Abiotrophia_defectiva_ATCC_49176_h + Abiotrophia_defectiva_ATCC_49176_adp + Abiotrophia_defectiva_ATCC_49176_pdx5p  (cytosol)
   Genes: 592010.4.peg.488

7. Erythrose 4-phosphate dehydrogenase
   Acidaminococcus_fermentans_DSM_20731_h2o + Acidaminococcus_fermentans_DSM_20731_nad + Acidaminococcus_fermentans_DSM_20731_e4p <-> 2 Acidaminococcus_fermentans_DSM_20731_h + Acidaminococcus_fermentans_DSM_20731_nadh + Acidaminococcus_fermentans_DSM_20731_4per  (cytosol)
   Genes: 591001.3.peg.960

8. Erythronate 4-phosphate (4per) dehydrogenase
   Acidaminococcus_fermentans_DSM_20731_nad + Acidaminococcus_fermentans_DSM_20731_4per <-> Acidaminococcus_fermentans_DSM_20731_h + Acidaminococcus_fermentans_DSM_20731_nadh + Acidaminococcus_fermentans_DSM_20731_ohpb  (cytosol)
   Genes: 591001.3.peg.1503 or 591001.3.peg.2025 or 591001.3.peg.2030 or 591001.3.peg.71 or 591001.3.peg.76

9. pyridoxal kinase, reversible
   Acidaminococcus_fermentans_DSM_20731_atp + Acidaminococcus_fermentans_DSM_20731_pydx <-> Acidaminococcus_fermentans_DSM_20731_h + Acidaminococcus_fermentans_DSM_20731_adp + Acidaminococcus_fermentans_DSM_20731_pydx5p  (cytosol)
   Genes: 591001.3.peg.816

10. O-Phospho-4-hydroxy-L-threonine:2-oxoglutarate aminotransferase
   Acidaminococcus_fermentans_DSM_20731_glu_L + Acidaminococcus_fermentans_DSM_20731_ohpb <-> Acidaminococcus_fermentans_DSM_20731_akg + Acidaminococcus_fermentans_DSM_20731_phthr  (cytosol)
   Genes: 591001.3.peg.236

11. 4-Hydroxy-L-threonine synthase
   Acidaminococcus_fermentans_DSM_20731_h2o + Acidaminococcus_fermentans_DSM_20731_phthr -> Acidaminococcus_fermentans_DSM_20731_4hthr + Acidaminococcus_fermentans_DSM_20731_pi  (cytosol)
   Genes: g.2555.peg.169

12. pyridoxamine kinase
   Acidaminococcus_fermentans_DSM_20731_atp + Acidaminococcus_fermentans_DSM_20731_pydam -> Acidaminococcus_fermentans_DSM_20731_h + Acidaminococcus_fermentans_DSM_20731_adp + Acidaminococcus_fermentans_DSM_20731_pyam5p  (cytosol)
   Genes: g.2555.peg.1394 or g.2555.peg.63

13. pyridoxine kinase
   Acidaminococcus_fermentans_DSM_20731_atp + Acidaminococcus_fermentans_DSM_20731_pydxn -> Acidaminococcus_fermentans_DSM_20731_h + Acidaminococcus_fermentans_DSM_20731_adp + Acidaminococcus_fermentans_DSM_20731_pdx5p  (cytosol)
   Genes: g.2555.peg.1394 or g.2555.peg.63

Genes: 592010.4.peg.1761, 592010.4.peg.1757, 592010.4.peg.1534, 592010.4.peg.488, g.2555.peg.169, 591001.3.peg.960, 591001.3.peg.236, g.2555.peg.1394, g.2555.peg.63, 591001.3.peg.816, 591001.3.peg.1503, 591001.3.peg.2025, 591001.3.peg.2030, 591001.3.peg.71, 591001.3.peg.76

Subsystem: Vitamin B6 metabolism